One subsystem of AGORA2 Salmonella enterica enterica sv Typhimurium LT2, a genome-scale metabolic model of Salmonella enterica enterica sv Typhimurium LT2, version 2.01: 10 reactions and 14 genes.

1. glutamate racemase, EC 5.1.1.3
   D-Glutamate <-> L-glutamate  (cytosol)
   Genes: 99287.12.4352.peg

2. 4-aminobutyrate transaminase, EC 2.6.1.19
   4-Aminobutanoate + 2-Oxoglutarate <-> L-glutamate + Succinic semialdehyde  (cytosol)
   Genes: 99287.1.peg.2694

3. L-Alanine Transaminase, EC 2.6.1.2
   2-Oxoglutarate + L-alanine <-> L-glutamate + Pyruvate  (cytosol)
   Genes: 99287.12.2468.peg

4. Glutamine Synthetase, EC 6.3.1.2
   ATP + L-glutamate + Ammonium -> ADP + L-glutamine + H+ + phosphate  (cytosol)
   Genes: 99287.12.4223_18.peg

5. glutaminase, EC 1.4.1.13, 1.4.7.1, 3.5.1.2, 3.5.1.38, 4.3.3.6, 6.3.4.2, 6.3.5.2, 6.3.5.4, 6.3.5.5
   L-glutamine + H2O -> L-glutamate + Ammonium  (cytosol)
   Genes: 99287.12.1613.peg

6. L-Glutamate:NADP+ oxidoreductase (transaminating), EC 1.4.1.13
   2 L-glutamate + NADP+ <-> 2-Oxoglutarate + L-glutamine + H+ + NADPH  (cytosol)
   Genes: 99287.1.peg.2395 and 99287.1.peg.3216 and 99287.1.peg.3217

7. glutamate synthase (NADH2), EC 1.4.1.13
   2-Oxoglutarate + L-glutamine + H+ + NADH -> 2 L-glutamate + NAD+  (cytosol)
   Genes: 99287.12.2617_2.peg or 99287.12.3531_1.peg or 99287.12.3532_2.peg

8. glutamate synthase (NADPH), EC 1.4.1.13
   2-Oxoglutarate + L-glutamine + H+ + NADPH -> 2 L-glutamate + NADP+  (cytosol)
   Genes: (99287.1.peg.3217 and 99287.1.peg.3216) or 946034.3.peg.4159 or 946034.3.peg.4160

9. 1-pyrroline-5-carboxylate dehydrogenase, EC 1.5.1.12
   1-Pyrroline-5-carboxylate + 2 H2O + NAD+ -> L-glutamate + H+ + NADH  (cytosol)
   Genes: 99287.1.peg.4533

10. 1-pyrroline-5-carboxylate dehydrogenase, EC 1.5.1.12
   L-Glutamate 5-semialdehyde + H2O + NAD+ -> L-glutamate + 2 H+ + NADH  (cytosol)
   Genes: 99287.1.peg.4533

Genes: 99287.1.peg.2694, 99287.12.2468.peg, 99287.12.4223_18.peg, 99287.12.1613.peg, 99287.1.peg.2395, 99287.1.peg.3216, 99287.1.peg.3217, 99287.12.4352.peg, 99287.12.2617_2.peg, 99287.12.3531_1.peg, 99287.12.3532_2.peg, 946034.3.peg.4159, 946034.3.peg.4160, 99287.1.peg.4533

Subsystem: Glutamate metabolism